Cardiolipin Biosynthesis CL(18:1(11Z)/16:1(9Z)/20:4(5Z,8Z,11Z,14Z)/20:4(5Z,8Z,11Z,14Z)) (SMP0028483, PW029360)

Organism: Homo sapiens
Category: Metabolic

Summary
Cardiolipin (CL) is an important component of the inner mitochondrial membrane where it constitutes about 20% of the total lipid composition. It is essential for the optimal function of numerous enzymes that are involved in mitochondrial energy metabolism. (Wikipedia) Cardiolipin biosynthesis occurs mainly in the mitochondria, but there also exists an alternative synthesis route for CDP-diacylglycerol that takes place in the endoplasmic reticulum. This second route may supplement this pathway. All membrane-localized enzymes are coloured dark green in the image. First, dihydroxyacetone phosphate (or glycerone phosphate) from glycolysis is used by the cytosolic enzyme glycerol-3-phosphate dehydrogenase [NAD(+)] to synthesize sn-glycerol 3-phosphate. Second, the mitochondrial outer membrane enzyme glycerol-3-phosphate acyltransferase esterifies an acyl-group to the sn-1 position of sn-glycerol 3-phosphate to form 1-acyl-sn-glycerol 3-phosphate (lysophosphatidic acid or LPA). Third, the enzyme 1-acyl-sn-glycerol-3-phosphate acyltransferase converts LPA into phosphatidic acid (PA or 1,2-diacyl-sn-glycerol 3-phosphate) by esterifying an acyl-group to the sn-2 position of the glycerol backbone. PA is then transferred to the inner mitochondrial membrane to continue cardiolipin synthesis. Fourth, magnesium-dependent phosphatidate cytidylyltransferase catalyzes the conversion of PA into CDP-diacylglycerol. Fifth, CDP-diacylglycerol--glycerol-3-phosphate 3-phosphatidyltransferase synthesizes phosphatidylglycerophosphate (PGP). Sixth, phosphatidylglycerophosphatase and protein-tyrosine phosphatase dephosphorylates PGP to form phosphatidylglycerol (PG). Last, cardiolipin synthase catalyzes the synthesis of cardiolipin by transferring a phosphatidyl group from a second CDP-diacylglycerol to PG. It requires a divalent metal cation cofactor.

Reactions
1. NADH + Dihydroxyacetone phosphate + Hydrogen Ion => NAD + Glycerol 3-phosphate; catalyst: Glycerol-3-phosphate dehydrogenase [NAD(+)], cytoplasmic (GPD1)
2. Glycerol 3-phosphate + cis-Vaccenoyl-CoA => Coenzyme A + LPA(18:1(11Z)/0:0); catalyst: Glycerol-3-phosphate acyltransferase 1, mitochondrial (GPAM)
3. Palmitoleyl-CoA + LPA(18:1(11Z)/0:0) => Coenzyme A + PA(18:1(11Z)/16:1(9Z)); catalyst: 1-acyl-sn-glycerol-3-phosphate acyltransferase epsilon (AGPAT5)
4. Cytidine triphosphate + PA(18:1(11Z)/16:1(9Z)) => CDP-DG(18:1(11Z)/16:1(9Z)) + Pyrophosphate; catalyst: Phosphatidate cytidylyltransferase 2 (CDS2); EC 2.7.7.41
5. CDP-DG(18:1(11Z)/16:1(9Z)) + Glycerol 3-phosphate => Cytidine monophosphate + PGP(18:1(11Z)/16:1(9Z)); catalyst: CDP-diacylglycerol--glycerol-3-phosphate 3-phosphatidyltransferase, mitochondrial (PGS1); EC 2.7.8.5
6. Water + PGP(18:1(11Z)/16:1(9Z)) => PG(18:1(11Z)/16:1(9Z)) + Phosphate; catalyst: Phosphatidylglycerophosphatase and protein-tyrosine phosphatase 1 (PTPMT1)
7. PG(18:1(11Z)/16:1(9Z)) + CDP-DG(20:4(5Z,8Z,11Z,14Z)/20:4(5Z,8Z,11Z,14Z)) => Cytidine monophosphate + CL(18:1(11Z)/16:1(9Z)/20:4(5Z,8Z,11Z,14Z)/20:4(5Z,8Z,11Z,14Z)); catalyst: Cardiolipin synthase (CRLS1)

Linked pathways
Glycolysis via Dihydroxyacetone phosphate

Proteins
Phosphatidate cytidylyltransferase 2 (CDS2, O95674); Cardiolipin synthase (CRLS1, Q9UJA2); CDP-diacylglycerol--glycerol-3-phosphate 3-phosphatidyltransferase, mitochondrial (PGS1, Q32NB8); Glycerol-3-phosphate acyltransferase 1, mitochondrial (GPAM, Q9HCL2); Glycerol-3-phosphate dehydrogenase [NAD(+)], cytoplasmic (GPD1, P21695); Phosphatidylglycerophosphatase and protein-tyrosine phosphatase 1 (PTPMT1, Q8WUK0); 1-acyl-sn-glycerol-3-phosphate acyltransferase epsilon (AGPAT5, Q9NUQ2)

Metabolites
CDP-DG(18:1(11Z)/16:1(9Z)); CDP-DG(20:4(5Z,8Z,11Z,14Z)/20:4(5Z,8Z,11Z,14Z)); CL(18:1(11Z)/16:1(9Z)/20:4(5Z,8Z,11Z,14Z)/20:4(5Z,8Z,11Z,14Z)); Coenzyme A; Cytidine monophosphate; Cytidine triphosphate; Dihydroxyacetone phosphate; Glycerol 3-phosphate; Hydrogen Ion; LPA(18:1(11Z)/0:0); NAD; NADH; PA(18:1(11Z)/16:1(9Z)); PG(18:1(11Z)/16:1(9Z)); PGP(18:1(11Z)/16:1(9Z)); Palmitoleyl-CoA; Phosphate; Pyrophosphate; Water; cis-Vaccenoyl-CoA

References
PMID 16678169, PMID 21173190, PMID 22409430, PMID 18238778, PMID 16460752, PMID 24549054, PMID 7772607, PMID 14702039, PMID 17974005